Cardiolipin Biosynthesis CL(18:1(9Z)/18:2(9Z,12Z)/18:2(9Z,11Z)/20:4(5Z,8Z,11Z,14Z)) (SMP0653230)

Organism: Rattus norvegicus
Category: Metabolite Pathway / Metabolic
Propagated by homology from SMP0214

Description
Cardiolipin (CL) is an important component of the inner mitochondrial membrane where it constitutes about 20% of the total lipid composition. It is essential for the optimal function of numerous enzymes that are involved in mitochondrial energy metabolism (Wikipedia). Cardiolipin biosynthesis occurs mainly in the mitochondria, but there also exists an alternative synthesis route for CDP-diacylglycerol that takes place in the endoplasmic reticulum. This second route may supplement this pathway. All membrane-localized enzymes are coloured dark green in the image. First, dihydroxyacetone phosphate (or glycerone phosphate) from glycolysis is used by the cytosolic enzyme glycerol-3-phosphate dehydrogenase [NAD(+)] to synthesize sn-glycerol 3-phosphate. Second, the mitochondrial outer membrane enzyme glycerol-3-phosphate acyltransferase esterifies an acyl-group to the sn-1 position of sn-glycerol 3-phosphate to form 1-acyl-sn-glycerol 3-phosphate (lysophosphatidic acid or LPA). Third, the enzyme 1-acyl-sn-glycerol-3-phosphate acyltransferase converts LPA into phosphatidic acid (PA or 1,2-diacyl-sn-glycerol 3-phosphate) by esterifying an acyl-group to the sn-2 position of the glycerol backbone. PA is then transferred to the inner mitochondrial membrane to continue cardiolipin synthesis. Fourth, magnesium-dependent phosphatidate cytidylyltransferase catalyzes the conversion of PA into CDP-diacylglycerol. Fifth, CDP-diacylglycerol--glycerol-3-phosphate 3-phosphatidyltransferase synthesizes phosphatidylglycerophosphate (PGP). Sixth, phosphatidylglycerophosphatase and protein-tyrosine phosphatase dephosphorylates PGP to form phosphatidylglycerol (PG). Last, cardiolipin synthase catalyzes the synthesis of cardiolipin by transferring a phosphatidyl group from a second CDP-diacylglycerol to PG. It requires a divalent metal cation cofactor.

References
PMID 15057822, PMID 22673903, PMID 15489334, PMID 15632090